SRR9206405.asm1 (Gibbons-Lab/2021_microbiome_course_data): Vitamins and Cofactor Biosynthesis
Organism: an organism or community that the file does not name
5 reactions and 3 genes.
The model file names no subsystems; reactions are grouped by the subsystem or pathway that their identifiers have in BiGG, VMH, KEGG or MetaCyc, so a group may be only a fragment of its pathway.

reaction | equation | compartment | EC | gene rule | PMID
HMPK2: Hydroxymethylpyrimidine kinase (CTP) | 4-Amino-5-hydroxymethyl-2-methylpyrimidine + CTP -> 4-Amino-2-methyl-5-phosphomethylpyrimidine + CDP + H+ | cytosol | - | k141_44_66 | -
HMPK3: Hydroxymethylpyrimidine kinase (UTP) | 4-Amino-5-hydroxymethyl-2-methylpyrimidine + UTP -> 4-Amino-2-methyl-5-phosphomethylpyrimidine + H+ + UDP | cytosol | - | k141_44_66 | -
HMPK4: Hydroxymethylpyrimidine kinase (GTP) | 4-Amino-5-hydroxymethyl-2-methylpyrimidine + GTP -> 4-Amino-2-methyl-5-phosphomethylpyrimidine + GDP + H+ | cytosol | - | k141_44_66 | -
MTHFR: 5,10-methylenetetrahydrofolate reductase (FADH2) | FADH2 + H+ + 5,10-Methylenetetrahydrofolate -> 5-Methyltetrahydrofolate + FAD | cytosol | 1.7.99.5 | k141_43_204 | -
PPNCL: Phosphopantothenate-cysteine ligase | D-4'-Phosphopantothenate + CTP + L-Cysteine -> N-((R)-4-Phosphopantothenoyl)-L-cysteine + CDP + H+ + Phosphate | cytosol | 6.3.2.5 | k141_51_20 | -